De Novo Triacylglycerol Biosynthesis TG(21:0/a-25:0/i-14:0) (SMP0109672, PW110715)

Organism: Bos taurus
Category: Metabolic

Reactions:
1. NADH + Dihydroxyacetone phosphate + Hydrogen Ion => NAD + Glycerol 3-phosphate; catalysed by Glycerol-3-phosphate dehydrogenase [NAD(+)], cytoplasmic (GPD1)
2. Heneicosanoyl-CoA + Glycerol 3-phosphate => Coenzyme A + LPA(21:0/0:0); catalysed by Dihydroxyacetone phosphate acyltransferase (GNPAT)
3. Transport: LPA(21:0/0:0) [Mitochondrial Outer Membrane] => LPA(21:0/0:0) [Endoplasmic Reticulum Membrane]
4. LPA(21:0/0:0) + Anteisopentacosanoyl-CoA => Coenzyme A + PA(21:0/a-25:0); catalysed by 1-acyl-sn-glycerol-3-phosphate acyltransferase alpha (AGPAT1)
5. Water + PA(21:0/a-25:0) => DG(21:0/a-25:0/0:0) + Phosphate; catalysed by Lipin 1 (LPIN1)
6. DG(21:0/a-25:0/0:0) + Isotetradecanoyl-CoA => TG(21:0/a-25:0/i-14:0) + Coenzyme A; catalysed by Diacylglycerol O-acyltransferase 1 (DGAT1)

Linked pathways:
Glycolysis via Dihydroxyacetone phosphate

Proteins:
Glycerol-3-phosphate dehydrogenase [NAD(+)], cytoplasmic (GPD1, Q5EA88); Dihydroxyacetone phosphate acyltransferase (GNPAT, A4IF87); Lipin 1 (LPIN1, E1BPE8); Diacylglycerol O-acyltransferase 1 (DGAT1, Q8MK44); 1-acyl-sn-glycerol-3-phosphate acyltransferase alpha (AGPAT1, Q95JH2)

Metabolites:
Anteisopentacosanoyl-CoA; Coenzyme A; DG(21:0/a-25:0/0:0); Dihydroxyacetone phosphate; Glycerol 3-phosphate; Heneicosanoyl-CoA; Hydrogen Ion; Isotetradecanoyl-CoA; LPA(21:0/0:0); NAD; NADH; PA(21:0/a-25:0); Phosphate; TG(21:0/a-25:0/i-14:0); Water

Description:
A triglyceride (TG, triacylglycerol, TAG, or triacylglyceride) is an ester derived from glycerol and three fatty acids. Triglycerides are the main constituents of body fat in humans and other animals, as well as vegetable fat. They are also present in the blood to enable the bidirectional transference of adipose fat and blood glucose from the liver, and are a major component of human skin oils (Wikipedia). De novo biosynthesis of triglycerides is also known as the phosphatidic acid pathway, and it is mainly associated with the liver and adipose tissue. All membrane-localized enzymes are coloured dark green in the image. First, dihydroxyacetone phosphate (or glycerone phosphate) from glycolysis is used by the cytosolic enzyme glycerol-3-phosphate dehydrogenase [NAD(+)] to synthesize sn-glycerol 3-phosphate. Second, the mitochondrial outer membrane enzyme glycerol-3-phosphate acyltransferase esterifies an acyl-group to the sn-1 position of sn-glycerol 3-phosphate to form 1-acyl-sn-glycerol 3-phosphate (lysophosphatidic acid or LPA). The next three steps are localized to the endoplasmic reticulum membrane. The enzyme 1-acyl-sn-glycerol-3-phosphate acyltransferase converts LPA into phosphatidic acid (1,2-diacyl-sn-glycerol 3-phosphate) by esterifying an acyl-group to the sn-2 position of the glycerol backbone. Next, magnesium-dependent phosphatidate phosphatase catalyzes the conversion of phosphatidic acid into diacylglycerol. Last, the enzyme diacylglycerol O-acyltransferase synthesizes triacylglycerol from diacylglycerol and a fatty acyl-CoA.